AGORA2 Bacillus cereus HuA2 9: Bile acid metabolism
Organism: Bacillus cereus HuA2 9
3 reactions and 26 genes.

reaction | equation | compartment | EC | gene rule | PMID
GDCABSHe: Glycodeoxycholate hydrolysis by bile salt hydrolase (EC 3.5.1.24) | Glycodeoxycholic Acid + H2O -> deoxycholic acid + Glycine + H+ | extracellular space | - | IG9_RS13935 or IG9_RS12980 or IG9_RS24495 or IG9_RS15865 or WP_016092184.1 or WP_016092096.1 or WP_016091487.1 or WP_002064640.1 or IG9_RS12480 or IG9_RS05965 or IG9_RS04990 or IG9_RS24315 or WP_016093586.1 or WP_016091970.1 or IG9_RS16475 or WP_002135258.1 or WP_016092110.1 or IG9_RS20080 or WP_016092668.1 or WP_016093571.1 or WP_016092544.1 or IG9_RS11350 or WP_016092112.1 or IG9_RS05785 or WP_016092455.1 | -
HC01459OR: rxn03289 | 3alpha,7alpha,12alpha,24-Tetrahydroxy-5beta-cholestanoyl-CoA + NAD+ <-> 3alpha,7alpha,12alpha-trihydroxy-24-oxo-5beta-cholestan-26-oyl-CoA(4-) + H+ + NADH | cytosol | - | IG9_RS23475 | -
TDCABSHe: Taurodeoxycholate hydrolysis by bile salt hydrolase (EC 3.5.1.24) | H2O + Taurodeoxycholic acid -> deoxycholic acid + Taurine | extracellular space | - | WP_016091970.1 or WP_016093586.1 or IG9_RS24315 or IG9_RS04990 or IG9_RS12480 or WP_002064640.1 or IG9_RS05965 or WP_016091487.1 or WP_016092096.1 or IG9_RS15865 or WP_016092184.1 or IG9_RS12980 or IG9_RS13935 or IG9_RS24495 or WP_016092112.1 or IG9_RS05785 or WP_016092455.1 or WP_016092544.1 or IG9_RS11350 or WP_016092668.1 or WP_016093571.1 or IG9_RS16475 or WP_016092110.1 or WP_002135258.1 or IG9_RS20080 | -

Genes: IG9_RS13935, IG9_RS12980, IG9_RS24495, IG9_RS15865, WP_016092184.1, WP_016092096.1, WP_016091487.1, WP_002064640.1, IG9_RS12480, IG9_RS05965, IG9_RS04990, IG9_RS24315, WP_016093586.1, WP_016091970.1, IG9_RS16475, WP_002135258.1, WP_016092110.1, IG9_RS20080, WP_016092668.1, WP_016093571.1, WP_016092544.1, IG9_RS11350, WP_016092112.1, IG9_RS05785, WP_016092455.1, IG9_RS23475